Fe(III)hydoxamate in an organism or community that the file does not name
Subsystem of flattened_model_test (manuelgloeckler/ncmw), a genome-scale metabolic model of an organism or community that the file does not name. It holds 7 reactions and 10 genes.

- ATP_C10H16N5O13P3 [cytosol] + H2O_H2O [cytosol] + Fe(III)hydroxamate_C9H18O6N3Fe [extraorganism] => ADP_C10H15N5O10P2 [cytosol] + H+ [cytosol] + Phosphate_H3O4P [cytosol] + Fe(III)hydroxamate_C9H18O6N3Fe [cytosol]. ferric-dicitrate transport via ABC system (periplasm), encoded by FAEPRAA2165_01461 and FAEPRAA2165_02911 and FAEPRAA2165_03107 and FAEPRAA2165_01462 and FAEPRAA2165_01463 and FAEPRAA2165_02910 and FAEPRAA2165_03110 and FAEPRAA2165_01464 and FAEPRAA2165_03108.
- Flavin adenine dinucleotide reduced_C27H35N9O15P2 + 2 Fe(III)hydroxamate_C9H18O6N3Fe => 2 H+ + Flavin adenine dinucleotide oxidized_C27H33N9O15P2 + 2 Fe2+_Fe + 2 Fe(III)hydoxamate, unloaded_C9H18O6N3 in the cytosol. Fe(III)hydroxamate reductase, encoded by FAEPRAA2165_01461 and FAEPRAA2165_02911 and FAEPRAA2165_03107 and FAEPRAA2165_01462 and FAEPRAA2165_01463 and FAEPRAA2165_02910 and FAEPRAA2165_03110.
- H+ [extraorganism] + Fe(III)hydoxamate, unloaded_C9H18O6N3 [cytosol] => H+ [cytosol] + Fe(III)hydoxamate, unloaded_C9H18O6N3 [extraorganism]. Fe(III)hydroxamate unloaded secretion, encoded by FAEPRAA2165_01461 and FAEPRAA2165_02911 and FAEPRAA2165_03107 and FAEPRAA2165_01462 and FAEPRAA2165_01463 and FAEPRAA2165_02910 and FAEPRAA2165_03110.
- Reduced FMN_C17H21N4O9P + 2 Fe(III)hydroxamate_C9H18O6N3Fe => 2 H+ + FMN_C17H21N4O9P + 2 Fe2+_Fe + 2 Fe(III)hydoxamate, unloaded_C9H18O6N3 in the cytosol. Fe(III)hydroxamate reductase, encoded by FAEPRAA2165_01461 and FAEPRAA2165_02911 and FAEPRAA2165_03107 and FAEPRAA2165_01462 and FAEPRAA2165_01463 and FAEPRAA2165_02910 and FAEPRAA2165_03110 and FAEPRAA2165_01462 and FAEPRAA2165_01463 and FAEPRAA2165_02910 and FAEPRAA2165_03110.
- Reduced riboflavin_C17H22N4O6 + 2 Fe(III)hydroxamate_C9H18O6N3Fe => 2 H+ + Riboflavin_C17H20N4O6 + 2 Fe2+_Fe + 2 Fe(III)hydoxamate, unloaded_C9H18O6N3 in the cytosol. Fe(III)hydroxamate reductase, encoded by FAEPRAA2165_01461 and FAEPRAA2165_02911 and FAEPRAA2165_03107 and FAEPRAA2165_01462 and FAEPRAA2165_01463 and FAEPRAA2165_02910 and FAEPRAA2165_03110 and FAEPRAA2165_01461 and FAEPRAA2165_02911 and FAEPRAA2165_03107.
- Fe3+_Fe + Fe(III)hydoxamate, unloaded_C9H18O6N3 => Fe(III)hydroxamate_C9H18O6N3Fe in the b. Fe(III) hydroxamate Fe-loading reaction (spontaneaous), encoded by FAEPRAA2165_01461 and FAEPRAA2165_02911 and FAEPRAA2165_03107 and FAEPRAA2165_01462 and FAEPRAA2165_01463 and FAEPRAA2165_02910 and FAEPRAA2165_03110.
- ATP_C10H16N5O13P3 [cytosol] + H2O_H2O [cytosol] + Fe(III)hydroxamate_C9H18O6N3Fe [extraorganism] => ADP_C10H15N5O10P2 [cytosol] + H+ [cytosol] + Phosphate_H3O4P [cytosol] + Fe(III)hydroxamate_C9H18O6N3Fe [cytosol]. ferric-dicitrate transport via ABC system (periplasm), encoded by BIFADO_01254.

Genes: FAEPRAA2165_01461, FAEPRAA2165_02911, FAEPRAA2165_03107, FAEPRAA2165_01462, FAEPRAA2165_01463, FAEPRAA2165_02910, FAEPRAA2165_03110, FAEPRAA2165_01464, FAEPRAA2165_03108, BIFADO_01254